A KEGG organism pathway
Organism: Campylobacter jejuni subsp. jejuni 00-2538 (Prokaryotes > Bacteria > Campylobacterota > Campylobacter)
Genes are placed on KEGG's reference pathway by orthology. The organism may not use every step.

[Genes]
  N565_00484: DNA polymerase III subunit epsilon [K02342; EC 2.7.7.7]
  N565_00747: DNA polymerase III subunit alpha [K02337; EC 2.7.7.7]
  N565_01165: DNA polymerase III subunit gamma/tau [K02343; EC 2.7.7.7]
  N565_00618: DNA polymerase III subunit delta' [K02341; EC 2.7.7.7]
  N565_00664: DNA polymerase III subunit delta [K02340; EC 2.7.7.7]
  N565_00002: DNA polymerase III subunit beta [K02338; EC 2.7.7.7]
  N565_00596: DNA helicase [K02314; EC 5.6.2.3]
  N565_01663: DNA primase [K02316; EC 2.7.7.101]
  N565_01084: single-stranded DNA-binding protein [K03111]
  N565_01661: ribonuclease H [K03469; EC 3.1.26.4]
  N565_00010: ribonuclease HII [K03470; EC 3.1.26.4]
  N565_00620: NAD-dependent DNA ligase LigA [K01972; EC 6.5.1.2]

This pathway is DNA replication - Campylobacter jejuni subsp. jejuni 00-2538.
KEGG pathway cjeu03030
Class: Genetic Information Processing > Replication and repair
